One subsystem of AGORA2 Acinetobacter baumannii Naval 78, a genome-scale metabolic model of Acinetobacter baumannii Naval 78, version 2.01: 13 reactions and 8 genes.

1. Cobinamide adenyltransferase, EC 2.5.1.17
   ATP + Cobinamide + H+ ⇌ Adenosyl cobinamide + triphosphate(5-)  (cytosol)
   MetaNetX MNXR81868

2. Adenosyl cobinamide kinase, EC 2.7.1.156
   Adenosyl cobinamide + ATP → Adenosyl cobinamide phosphate + ADP + H+  (cytosol)
   Genes: ACINNAV78_RS07280
   MetaNetX MNXR81559

3. Adenosyl cobinamide phosphate guanyltransferase, EC 2.7.1.156
   Adenosyl cobinamide phosphate + GTP + H+ → Adenosine-GDP-cobinamide + Diphosphate  (cytosol)
   Genes: 903936.3.452_35.peg
   MetaNetX MNXR356

4. Adenosylcobalamin 5-phosphate synthase, EC 3.1.3.73
   Adenosine-GDP-cobinamide + N1-(alpha-D-ribosyl)-5,6-dimethylbenzimidazole → Adenosylcobalamin + GMP + H+  (cytosol)
   Genes: 903936.3.448_38.peg
   MetaNetX MNXR81563

5. Adenosyl cobinamide kinase (GTP), EC 2.7.1.156
   Adenosyl cobinamide + GTP → Adenosyl cobinamide phosphate + GDP + H+  (cytosol)
   Genes: ACINNAV78_RS07280
   MetaNetX MNXR85460

6. Oxygen Independent coproporphyrinogen-III oxidase, EC 1.3.99.22
   2 S-Adenosyl-L-methionine + Coproporphyrinogen III → 2 CO2 + 2 5-Deoxyadenosine + 2 L-methionine + Protoporphyrinogen IX  (cytosol)
   MetaNetX MNXR1273

7. protoporphyrinogen oxidase (anaerobic), EC 1.3.3.4
   3 Fumarate + Protoporphyrinogen IX → Protoporphyrin + 3 Succinate  (cytosol)
   MetaNetX MNXR69778

8. cob(I)yrinic acid a,c-diamide adenosyltransferase, EC 2.5.1.17
   ATP + Cob(I)yrinate a,c diamide + H+ → Adenosyl cobyrinate diamide + triphosphate(5-)  (cytosol)
   Genes: 903936.3.1846_30.peg
   MetaNetX MNXR82082

9. alpha-ribazole 5-phosphate phosphatase, EC 3.1.3.-
   N1-(5-Phospho-alpha-D-ribosyl)-5,6-dimethylbenzimidazole + H2O → phosphate + N1-(alpha-D-ribosyl)-5,6-dimethylbenzimidazole  (cytosol)
   Genes: ACINNAV78_RS05195 or ACINNAV78_RS07270
   MetaNetX MNXR4671

10. S adenosyl L methionine uroporphyrinogen III C methyltransferase
   S-Adenosyl-L-methionine + Uroporphyrinogen III ⇌ S-Adenosyl-L-homocysteine + H+ + Precorrin 1  (cytosol)
   Genes: ACINNAV78_RS15065
   MetaNetX MNXR5475

11. S adenosyl L methionine precorrin 1 C methyltransferase
   S-Adenosyl-L-methionine + Precorrin 1 ⇌ S-Adenosyl-L-homocysteine + dihydrosirohydrochlorin  (cytosol)
   Genes: ACINNAV78_RS15065
   MetaNetX MNXR6043

12. sirohydrochlorin dehydrogenase (NAD), EC 1.3.1.76, 2.1.1.107
   dihydrosirohydrochlorin + NAD+ → H+ + NADH + sirohydrochlorin  (cytosol)
   Genes: 903936.3.2043_1_2.peg or 903936.3.2043_1_2.peg
   MetaNetX MNXR69898

13. sirohydrochlorin ferrochelatase, EC 2.1.1.107, 1.3.1.76, 4.99.1.4
   Fe2+ + sirohydrochlorin → 3 H+ + Siroheme  (cytosol)
   Genes: ACINNAV78_RS15065
   MetaNetX MNXR69900

Subsystem: Vitamin B12 metabolism